Valine, leucine and isoleucine degradation in Streptococcus salivarius
Subsystem of 1304.0 (lanl/friendlyNets), a genome-scale metabolic model of Streptococcus salivarius. It holds 3 reactions and 1 gene.
The model file names no subsystems; reactions are grouped by the subsystem or pathway that their identifiers have in BiGG, VMH, KEGG or MetaCyc, so a group may be only a fragment of its pathway.

1. L-Isoleucine:2-oxoglutarate aminotransferase (rxn01575_c0), EC 2.6.1.42
   L-Isoleucine + 2-Oxoglutarate <-> 3MOP + L-Glutamate  (cytosol)
   Genes: WP_256263069.1

2. L-Valine:2-oxoglutarate aminotransferase (rxn00903_c0), EC 2.6.1.42, 2.6.1.6
   L-Valine + 2-Oxoglutarate <-> L-Glutamate + 3-Methyl-2-oxobutanoate  (cytosol)
   Genes: WP_256263069.1

3. L-Leucine:2-oxoglutarate aminotransferase (rxn00806_c0), EC 2.6.1.42, 2.6.1.6, 2.6.1.67
   2-Oxoglutarate + L-Leucine <-> 4MOP + L-Glutamate  (cytosol)
   Genes: WP_256263069.1